# Degradation of flavonoids - Pandoraea pnomenusa
KEGG pathway prb00946
Organism: Pandoraea pnomenusa (Prokaryotes > Bacteria > Betaproteobacteria > Pandoraea)
The steps and any description are KEGG's general ones. This genome's genes are matched to them by orthology.
Class: Metabolism > Biosynthesis of other secondary metabolites

## Reactions
  Daidzin => Daidzein. Daidzin + H2O <=> Daidzein + beta-D-Glucose (R13051, EC 3.2.1.21). Catalysed by beta-glucosidase: X636_14030.
  Genistin => Genistein. Genistin + H2O <=> Genistein + beta-D-Glucose (R13052, EC 3.2.1.21). Catalysed by beta-glucosidase: X636_14030.
  Isoquercitrin => Quercetin. Isoquercitrin + H2O <=> Quercetin + beta-D-Glucose (R13065, EC 3.2.1.21). Catalysed by beta-glucosidase: X636_14030.
  Naringenin 7-O-beta-D-glucoside => Naringenin. Naringenin 7-O-beta-D-glucoside + H2O <=> Naringenin + beta-D-Glucose (R13081, EC 3.2.1.21). Catalysed by beta-glucosidase: X636_14030.
